KBase model GCF_000347595.1, a genome-scale metabolic model of Bibersteinia trehalosi USDA-ARS-USMARC-192: subsystems with one or two reactions
The model file names no subsystems; reactions are grouped by the subsystem or pathway that their identifiers have in BiGG, VMH, KEGG or MetaCyc, so a group may be only a fragment of its pathway.

1. Isochorismate pyruvate-hydrolase, EC 3.3.2.1
   H2O + Isochorismate => Pyruvate + 2,3-Dihydroxy-2,3-dihydrobenzoate  (cytosol)
   Genes: WQG_RS00600 and WQG_RS08800
Subsystem: Biosynthesis of siderophore group nonribosomal peptides

1. S-ribosylhomocysteine lyase, EC 4.4.1.21
   S-Ribosylhomocysteine => Homocysteine + 4-5-dihydroxy-2-3-pentanedione  (cytosol)
   Genes: WQG_RS09365
Subsystem: S-adenosyl-L-methionine cycle I

1. sn-glycerol 3-phosphate:ubiquinone-8 oxidoreductase, EC 1.1.5.3, 1.1.99.5
   Glycerol-3-phosphate + Ubiquinone-8 => Glycerone-phosphate + Ubiquinol-8  (cytosol)
   Genes: WQG_RS08495 and WQG_RS08500
2. anaerobic glycerol-3-phosphate dehydrogenase, EC 1.1.5.3, 1.1.99.5
   Glycerol-3-phosphate + 2-Demethylmenaquinone 8 => Glycerone-phosphate + 2-Demethylmenaquinol 8  (cytosol)
   Genes: WQG_RS08495 and WQG_RS08500
Subsystem: glycerol-3-phosphate to cytochrome bo oxidase electron transfer

1. D-arabinose-5-phosphate aldose-ketose-isomerase, EC 5.3.1.13
   D-Arabinose5-phosphate <=> D-Ribulose5-phosphate  (cytosol)
   Genes: WQG_RS08820
Subsystem: superpathway of (Kdo)2-lipid A biosynthesis

1. diphosphate phosphohydrolase, EC 3.6.1.1
   H2O + PPi => 2 Phosphate + H+  (cytosol)
   Genes: WQG_RS10750
Subsystem: (aminomethyl)phosphonate degradation

1. rxn01203, EC 4.1.2.-
   2,4-Dihydroxyhept-2-enedioate => Pyruvate + 4-Oxobutanoate  (cytosol)
   Genes: WQG_RS00345
Subsystem: Tyrosine metabolism

1. heptosyltransferase I (LPS core synthesis), EC 2.4.-.-
   3 H+ + kdo2-lipid a + ADP-L-glycero-D-manno-heptose <=> ADP + heptosyl-kdo2-lipidA  (cytosol)
   Genes: WQG_RS10455
2. heptosyltransferase II (LPS core synthesis), EC 2.-.-.-
   ADP-L-glycero-D-manno-heptose + heptosyl-kdo2-lipidA <=> ADP + heptosyl-heptosyl-kdo2-lipidA  (cytosol)
   Genes: WQG_RS10265 and WQG_RS07185 and WQG_RS07320
Subsystem: Lipid A-core biosynthesis (E. coli K-12)

1. O3-acetyl-L-serine:thiosulfate 2-amino-2-carboxyethyltransferase (reducing, L-cysteine-forming), EC 2.5.1.47, 2.5.1.49
   H2S2O3 + O-Acetyl-L-serine + trdrd => Acetate + H+ + Sulfite + L-Cysteine + trdox  (cytosol)
   Genes: WQG_RS02120
Subsystem: Cysteine Metabolism

1. ATP:acetate phosphotransferase, EC 2.7.2.1, 2.7.2.15
   ATP + Acetate <=> ADP + Acetylphosphate  (cytosol)
   Genes: WQG_RS05630
2. acetyl-CoA:phosphate acetyltransferase, EC 2.3.1.8
   Phosphate + Acetyl-CoA <=> CoA + Acetylphosphate  (cytosol)
   Genes: WQG_RS05625
Subsystem: Taurine and hypotaurine metabolism

1. H2Ot5
   H2O [cytosol] => H2O [extracellular space]
2. L-lysine transport out via proton antiport reversible
   L-Lysine [cytosol] + H+ [extracellular space] <=> L-Lysine [extracellular space] + H+ [cytosol]
   Genes: WQG_RS06110
Subsystem: Transport, Vacuolar

1. dihydroorotic acid (menaquinone-8), EC 1.3.3.1
   S-Dihydroorotate + Menaquinone 8 => Orotate + Menaquinol 8  (cytosol)
   Genes: WQG_RS04980 and WQG_RS08785
Subsystem: Purine and Pyrimidine Biosynthesis

1. rxn04713, EC 2.8.3.-
   Succinyl-CoA + Naphthyl-2-methyl-succinic acid <=> Succinate + Naphthyl-2-methyl-succinyl-CoA  (cytosol)
   Genes: WQG_RS04365
Subsystem: Naphthalene degradation

1. glycerol transport in/out via diffusion reversible
   Glycerol [cytosol] <=> Glycerol [extracellular space]
   Genes: WQG_RS08740
Subsystem: glycerol degradation I

1. trans-hexaprenyltranstransferase, EC 2.5.1.-, 2.5.1.30
   Isopentenyldiphosphate + all-trans-Hexaprenyl diphosphate => PPi + H+ + all-trans-Heptaprenyl diphosphate  (cytosol)
   Genes: WQG_RS01975
Subsystem: Teichoic acid biosynthesis

1. acyl-CoA:sn-glycerol-3-phosphate 1-O-acyltransferase, EC 2.3.1.15
   Glycerol-3-phosphate + strcoa => CoA + 1-octadecanoyl-sn-glycerol 3-phosphate  (cytosol)
   Genes: WQG_RS07445 or (WQG_RS02225 and WQG_RS00950)
Subsystem: superpathway of phospholipid biosynthesis I (bacteria)

1. Sedoheptulose 1,7-bisphosphate D-glyceraldehyde-3-phosphate-lyase, EC 4.1.2.-, 4.1.2.13
   Sedoheptulose 1,7-bisphosphate <=> Glycerone-phosphate + D-Erythrose4-phosphate  (cytosol)
   Genes: WQG_RS03830
2. D-Fructose 6-phosphate:D-glyceraldehyde-3-phosphate glycolaldehyde transferase, EC 2.2.1.1
   D-fructose-6-phosphate + Glyceraldehyde3-phosphate <=> D-Xylulose5-phosphate + D-Erythrose4-phosphate  (cytosol)
   Genes: WQG_RS07555
Subsystem: Carbon fixation in photosynthetic organisms

1. Undecaprenyl-diphospho-N-acetylmuramoyl-(N-acetylglucosamine)-, EC 6.3.1.2
   ATP + NH3 + Undecaprenyl-diphospho-N-acetylmuramoyl-(N-acetylglucosamine)-L-alanyl-D-glutamyl-L-lysyl-D-alanyl-D-alanine => ADP + Phosphate + H+ + Undecaprenyl-diphospho-N-acetylmuramoyl-(N-acetylglucosamine)-L-alanyl-D-glutaminyl-L-lysyl-D-alanyl-D-alanine  (cytosol)
   Genes: WQG_RS10300
Subsystem: Peptidoglycan Metabolism

1. Uridine permease
   H+ [extracellular space] + Uridine [extracellular space] <=> H+ [cytosol] + Uridine [cytosol]
   Genes: WQG_RS09475
Subsystem: Transport, periplasmatic

1. ATP:lipoate adenylyltransferase, EC 2.7.7.63
   ATP + Lipoate <=> PPi + Lipoyl-AMP  (cytosol)
   Genes: WQG_RS01235
Subsystem: Lipoic acid metabolism

1. thiosulfate:cyanide sulfurtranserase, EC 2.8.1.1
   HCN + H2S2O3 <=> H+ + Sulfite + Thiocyanate  (cytosol)
   Genes: WQG_RS03575
2. hydrogen-sulfide:NADP+ oxidoreductase, EC 1.8.1.2, 1.8.2.2
   3 H2O + 3 NADP + H2S <=> 3 NADPH + 3 H+ + Sulfite  (cytosol)
   Genes: WQG_RS06485
Subsystem: Sulfur metabolism

1. Superoxide:superoxide oxidoreductase, EC 1.15.1.1
   2 H+ + 2 O2- => O2 + H2O2  (cytosol)
   Genes: WQG_RS07575
Subsystem: superoxide radicals degradation

1. L-ascorbate 6-phosphate lactonase, EC 3.1.1.-
   H2O + L-Ascorbate 6-phosphate => 3-keto-L-gulonate-6-phosphate  (cytosol)
   Genes: WQG_RS00800
Subsystem: Ascorbate and aldarate metabolism

1. GTP 7,8-8,9-dihydrolase, EC 3.5.4.16
   H2O + GTP => Formate + H+ + 7,8-Dihydroneopterin 3'-triphosphate  (cytosol)
   Genes: WQG_RS06855
2. 1,4-dihydroxy-2-naphthoate octaprenyltransferase, EC 2.5.1.74
   1-4-Dihydroxy-2-naphthoate + Farnesylfarnesylgeraniol => CO2 + PPi + 2-Demethylmenaquinol 8  (cytosol)
Subsystem: superpathway of chorismate metabolism

1. Butanoyl-CoA:acetate CoA-transferase, EC 2.8.3.8
   Acetate + Butyryl-CoA <=> Acetyl-CoA + Butyrate  (cytosol)
   Genes: WQG_RS04365
2. Acetoacetate:CoA ligase (AMP-forming), EC 6.2.1.16
   ATP + CoA + Acetoacetate => PPi + AMP + H+ + Acetoacetyl-CoA  (cytosol)
   Genes: WQG_RS10525 and WQG_RS07085
Subsystem: Butanoate metabolism

1. carbonate hydro-lyase (carbon-dioxide-forming), EC 4.2.1.1
   H+ + H2CO3 <=> H2O + CO2  (cytosol)
   Genes: WQG_RS07610 and WQG_RS04915
2. ammonia:ferricytochrome-c oxidoreductase, EC 1.7.2.2
   2 H2O + NH3 + 6 Cytochrome c3+ <=> 8 H+ + Nitrite + 6 Cytochrome c2+  (cytosol)
   Genes: WQG_RS02400
Subsystem: Nitrogen metabolism

1. fumarate reductase, EC 1.3.99.1
   Fumarate + Menaquinol 8 <=> Succinate + Menaquinone 8  (cytosol)
   Genes: WQG_RS01710 or (WQG_RS01695 and WQG_RS01700) or (WQG_RS01710 and WQG_RS01705)
2. fumarate reductase, EC 1.3.99.1
   Fumarate + 2-Demethylmenaquinol 8 <=> Succinate + 2-Demethylmenaquinone 8  (cytosol)
   Genes: WQG_RS01710 or (WQG_RS01695 and WQG_RS01700) or (WQG_RS01710 and WQG_RS01705)
Subsystem: Citric Acid Cycle

1. Farnesyl diphosphate:Isopentenyl diphosphate farnesyl cistransferase, EC 2.5.1.-
   Isopentenyldiphosphate + Farnesyldiphosphate => PPi + H+ + trans,trans,cis-Geranylgeranyl diphosphate  (cytosol)
   Genes: WQG_RS07290
Subsystem: rubber biosynthesis

1. rxn11040, EC 1.1.1.343, 1.1.1.44
   NAD + 6-Phospho-D-gluconate <=> NADH + CO2 + D-Ribulose5-phosphate  (cytosol)
   Genes: WQG_RS03015
Subsystem: heterolactic fermentation

1. F(1)-ATPase, EC 3.6.3.14, 7.1.2.2
   ADP [cytosol] + Phosphate [cytosol] + 4 H+ [extracellular space] <=> H2O [cytosol] + ATP [cytosol] + 3 H+ [cytosol]
   Genes: WQG_RS00085 and WQG_RS00095 and WQG_RS00080 and WQG_RS00055 and WQG_RS00075 and WQG_RS00090
Subsystem: ATP biosynthesis

1. 6-phospho-beta-glucosidase
   H2O + Salicin-6P => D-glucose-6-phosphate + Saligenin  (cytosol)
   Genes: WQG_RS09405
Subsystem: Carbohydrates and related molecules

1. alanine racemase, EC 5.1.1.1
   L-Alanine <=> D-Alanine  (cytosol)
   Genes: WQG_RS04445
2. D-AlanineD-Alanine ligase (ADP-forming), EC 6.3.2.4
   ATP + 2 D-Alanine => ADP + Phosphate + H+ + Ala-Ala  (cytosol)
Subsystem: D-Alanine metabolism

1. D-lactate dehydrogenase, EC 1.1.-.-, 1.1.2.4, 1.1.5.-
   D-Lactate + Ubiquinone-8 => Pyruvate + Ubiquinol-8  (cytosol)
   Genes: WQG_RS05620
Subsystem: superpathway of methylglyoxal degradation

1. (R)-3-Hydroxybutanoate:NAD+ oxidoreductase, EC 1.1.1.30
   NAD + (R)-3-Hydroxybutanoate <=> NADH + H+ + Acetoacetate  (cytosol)
   Genes: WQG_RS04380
2. succinyl-CoA:acetoacetate CoA-transferase, EC 2.8.3.5
   Succinyl-CoA + Acetoacetate <=> Succinate + Acetoacetyl-CoA  (cytosol)
   Genes: WQG_RS04360
Subsystem: Synthesis and degradation of ketone bodies

1. geranylgeranyl-diphosphate:isopentenyl-diphosphate transtransferase, EC 2.5.1.81
   Isopentenyldiphosphate + Geranylgeranyl diphosphate => PPi + H+ + pendp  (cytosol)
   Genes: WQG_RS01975
Subsystem: ophiobolin F biosynthesis

1. UDP-N-acetyl-D-glucosamine:undecaprenyl-phosphate N-acetyl-D-glucosamine phosphotransferase, EC 2.7.8.33
   UDP-N-acetylglucosamine + Undecaprenylphosphate <=> UMP + Undecaprenyl diphospho N-acetyl-glucosamine  (cytosol)
   Genes: WQG_RS09885
Subsystem: enterobacterial common antigen biosynthesis

1. fumarate reductase complex (i.e. FRD, involved in anaerobic respiration, repressed in aerobic respiration), EC 1.3.5.1, 1.3.99.1
   Succinate + Ubiquinone-8 <=> Fumarate + Ubiquinol-8  (cytosol)
   Genes: WQG_RS01710 or (WQG_RS01695 and WQG_RS01700) or (WQG_RS01710 and WQG_RS01705)
Subsystem: aerobic respiration I (cytochrome c)

1. PPTT, EC 2.5.1.-, 2.5.1.33
   Isopentenyldiphosphate + pendp => PPi + H+ + all-trans-Hexaprenyl diphosphate  (cytosol)
   Genes: WQG_RS01975
Subsystem: Quinone Biosynthesis

1. ATP:selenide, water phosphotransferase, EC 2.7.9.3
   H2O + ATP + Selenide <=> Phosphate + AMP + 2 H+ + Selenophosphate  (cytosol)
   Genes: WQG_RS06825
Subsystem: Selenocompound metabolism

1. 4-Carboxymuconolactone carboxy-lyase, EC 4.1.1.44
   H+ + 4-Carboxymuconolactone => CO2 + 3-oxoadipate-enol-lactone  (cytosol)
   Genes: WQG_RS01225
2. 4-oxalocrotonate tautomerase, EC 5.3.2.-, 5.3.2.6
   2-Hydroxymuconate => 4-Oxalocrotonate  (cytosol)
   Genes: WQG_RS03285
Subsystem: Benzoate degradation

1. S-methylmethionine homocysteine transmethylase, EC 2.1.1.10
   Homocysteine + S-Methyl-L-methionine <=> 2 L-Methionine + H+  (cytosol)
   Genes: WQG_RS06995
Subsystem: L-methionine salvage from L-homocysteine

1. acyl-coenzyme A ligase, EC 6.2.1.3
   ATP + CoA + ocdca => PPi + AMP + H+ + strcoa  (cytosol)
   Genes: WQG_RS10525 and WQG_RS07085
2. acyl-coenzyme A ligase, EC 6.2.1.3
   ATP + CoA + Myristic acid => PPi + AMP + H+ + Myristoyl-CoA  (cytosol)
   Genes: WQG_RS10525 and WQG_RS07085
Subsystem: long-chain fatty acid activation

1. O-Succinyl-L-homoserine succinate-lyase (adding cysteine), EC 2.5.1.48
   Succinate + H+ + Cystathionine <=> L-Cysteine + O-Succinyl-L-homoserine  (cytosol)
   Genes: WQG_RS06320
Subsystem: Methionine and cysteine metabolism

1. 7,8-Diaminononanoate:carbon-dioxide cyclo-ligase, EC 6.3.3.3
   ATP + CO2 + 7-8-Diaminononanoate => ADP + Phosphate + 3 H+ + Dethiobiotin  (cytosol)
   Genes: WQG_RS05645
Subsystem: Biotin metabolism

1. 3-Hydroxy-2-methylpropanoate:NAD+ oxidoreductase, EC 1.1.1.31
   NAD + 3-Hydroxyisobutyrate <=> NADH + H+ + 3-Oxo-2-methylpropanoate  (cytosol)
   Genes: WQG_RS04790
2. 3-isopropylmalate dehydrogenase
   NAD + 2-Isopropylmalate => NADH + CO2 + 4MOP  (cytosol)
Subsystem: Valine, leucine, and isoleucine metabolism

1. Succinate:(acceptor) oxidoreductase, EC 1.3.99.1
   Fumarate + FADH2 => FAD + Succinate + H+  (cytosol)
   Genes: (WQG_RS01710 and WQG_RS01705) or WQG_RS01695 or WQG_RS01700
Subsystem: Carbon fixation pathways in prokaryotes

1. 2-Oxoglutarate dehydrogenase complex, EC 1.2.1.M9, 1.2.4.2, 1.8.1.4
   NAD + CoA + 2-Oxoglutarate <=> NADH + CO2 + Succinyl-CoA  (cytosol)
   Genes: WQG_RS06625 or WQG_RS06630
Subsystem: superpathway of cytosolic glycolysis (plants), pyruvate dehydrogenase and TCA cycle

1. potassium transport out via proton antiport, EC 2.A.37.-.-
   H+ [extracellular space] + K+ [cytosol] <=> H+ [cytosol] + K+ [extracellular space]
   Genes: WQG_RS01590 or WQG_RS02370
Subsystem: Channel-type facilitator

1. rxn03931, EC 3.7.1.-
   H2O + DKDI => H+ + DKH  (cytosol)
   Genes: WQG_RS11115
Subsystem: Inositol Metabolism

1. adenylate kinase (Inorganic triphosphate)
   AMP + Triphosphate <=> ADP + PPi  (cytosol)
   Genes: WQG_RS03140
Subsystem: Nucleotide Metabolism

1. (S)-dihydroorotate:quinone oxidoreductase, EC 1.3.3.1, 1.3.5.2
   S-Dihydroorotate + Ubiquinone-8 => Orotate + Ubiquinol-8  (cytosol)
   Genes: WQG_RS04980 and WQG_RS08785
Subsystem: superpathway of histidine, purine, and pyrimidine biosynthesis

1. ATP:Sedoheptulose 7-phosphate 1-phosphotransferase, EC 2.7.1.11
   ATP + Sedoheptulose7-phosphate <=> ADP + H+ + Sedoheptulose 1,7-bisphosphate  (cytosol)
   Genes: WQG_RS04060
Subsystem: sedoheptulose bisphosphate bypass

1. D-glucose-6-phosphate:NADP+ 1-oxidoreductase, EC 1.1.1.363, 1.1.1.49
   NADP + D-glucose-6-phosphate <=> NADPH + H+ + 6-phospho-D-glucono-1-5-lactone  (cytosol)
   Genes: WQG_RS03030
Subsystem: pentose phosphate pathway (oxidative branch) I

1. fatty-acid--CoA ligase (octadecenoate)
   ATP + CoA + octadecenoate => PPi + AMP + Octadecenoyl-CoA  (cytosol)
   Genes: WQG_RS10525 and WQG_RS07085
Subsystem: Fatty acid activation

1. b-ketoacyl synthetase (n-C18:1)
   15 NADPH + Acetyl-CoA + 22 H+ + 8 Malonyl-CoA => 7 H2O + 15 NADP + 9 CoA + 8 CO2 + octadecenoate  (cytosol)
Subsystem: Fatty acid synthesis

1. 4-methyl-2-oxopentanoate:NAD+ oxidoreductase (CoA-mehtylpropanoylating), EC 1.2.1.25
   NAD + CoA + 4MOP => NADH + CO2 + Isovaleryl-CoA  (cytosol)
Subsystem: L-leucine degradation I

1. b-ketoacyl synthetase (n-C14:0)
   12 NADPH + Acetyl-CoA + 17 H+ + 6 Malonyl-CoA => 5 H2O + 12 NADP + 7 CoA + 6 CO2 + Myristic acid  (cytosol)
Subsystem: Lipids

1. L-Aspartate-4-semialdehyde hydro-lyase (adding pyruvate and cyclizing), EC 4.2.1.52
   Pyruvate + L-Aspartate4-semialdehyde => 2 H2O + H+ + Dihydrodipicolinate  (cytosol)
Subsystem: L-lysine biosynthesis I

1. diaminopimelate dehydrogenase
   NADPH + NH3 + 2 H+ + tetrahydrodipicolinate => NADP + meso-2,6-Diaminopimelate  (cytosol)
Subsystem: Threonine and Lysine Metabolism